One subsystem of The Consensus Genome-Scale Metabolic Model of Yeast (hongzhonglu/digital_cell_course), a genome-scale metabolic model of Saccharomyces cerevisiae S288C: 9 reactions.

reaction | equation | compartment | EC | gene rule | PMID
lipid pseudoreaction - merge | lipid backbone + lipid chain => lipid | cytoplasm | - | - | 18687109
biomass pseudoreaction | 55.3 ATP + 55.3 H2O + lipid + protein + carbohydrate + RNA + DNA + cofactor + ion => 55.3 ADP + biomass + 55.3 H+ + 55.3 phosphate | cytoplasm | - | - | -
non-growth associated maintenance reaction | ATP + H2O => ADP + H+ + phosphate | cytoplasm | - | - | -
protein pseudoreaction | 0.527012 Ala-tRNA(Ala) + 0.184592 Arg-tRNA(Arg) + 0.11682 Asn-tRNA(Asn) + 0.341731 Asp-tRNA(Asp) + 0.00758126 Cys-tRNA(Cys) + 0.12107 Gln-tRNA(Gln) + 0.34667 Glu-tRNA(Glu) + 0.333575 Gly-tRNA(Gly) + 0.0761572 His-tRNA(His) + 0.22135 Ile-tRNA(Ile) + 0.340467 Leu-tRNA(Leu) + 0.328751 Lys-tRNA(Lys) + 0.0582379 Met-tRNA(Met) + 0.153808 Phe-tRNA(Phe) + 0.189187 Pro-tRNA(Pro) + 0.212964 Ser-tRNA(Ser) + 0.219857 Thr-tRNA(Thr) + 0.0326224 Trp-tRNA(Trp) + 0.117165 Tyr-tRNA(Tyr) + 0.30394 Val-tRNA(Val) => 0.527012 tRNA(Ala) + 0.184592 tRNA(Arg) + 0.11682 tRNA(Asn) + 0.341731 tRNA(Asp) + 0.00758126 tRNA(Cys) + 0.12107 tRNA(Gln) + 0.34667 tRNA(Glu) + 0.333575 tRNA(Gly) + 0.0761572 tRNA(His) + 0.22135 tRNA(Ile) + 0.340467 tRNA(Leu) + 0.328751 tRNA(Lys) + 0.0582379 tRNA(Met) + 0.153808 tRNA(Phe) + 0.189187 tRNA(Pro) + 0.212964 tRNA(Ser) + 0.219857 tRNA(Thr) + 0.0326224 tRNA(Trp) + 0.117165 tRNA(Tyr) + 0.30394 tRNA(Val) + protein | cytoplasm | - | - | -
carbohydrate pseudoreaction | 0.748515 (1->3)-beta-D-glucan [cell envelope] + 0.250092 (1->6)-beta-D-glucan [cell envelope] + 0.361415 glycogen [cytoplasm] + 0.71094 mannan [cytoplasm] + 0.138276 trehalose [cytoplasm] => carbohydrate [cytoplasm] | several | - | - | -
RNA pseudoreaction | 0.0445348 AMP + 0.0432762 CMP + 0.0445348 GMP + 0.0579921 UMP => RNA | cytoplasm | - | - | -
DNA pseudoreaction | 0.0036 dAMP + 0.0024 dCMP + 0.0024 dGMP + 0.0036 dTMP => DNA | cytoplasm | - | - | -
cofactor pseudoreaction | 0.00019 CoA + 1e-05 FAD + 0.00265 NAD + 0.00015 NADH + 0.00057 NADP(+) + 0.0027 NADPH + 0.00099 riboflavin + 1.2e-06 TDP + 6.34e-05 THF + 1e-06 heme a => cofactor | cytoplasm | - | - | -
ion pseudoreaction | 3.04e-05 iron(2+) + 0.00363 potassium + 0.00397 sodium + 0.02 sulphate + 0.00129 chloride + 0.00273 Mn(2+) + 0.000748 Zn(2+) + 0.000217 Ca(2+) + 0.00124254 Mg(2+) + 0.000659 Cu2(+) => ion | cytoplasm | - | - | -

Subsystem: Growth